# Cardiolipin Biosynthesis CL(a-13:0/16:0/i-19:0/21:0) (SMP0234838)

Organism: Homo sapiens
Category: Metabolite Pathway / Metabolic

## Description
Cardiolipin (CL) is an important component of the inner mitochondrial membrane where it constitutes about 20% of the total lipid composition. It is essential for the optimal function of numerous enzymes that are involved in mitochondrial energy metabolism (Wikipedia). Cardiolipin biosynthesis occurs mainly in the mitochondria, but there also exists an alternative synthesis route for CDP-diacylglycerol that takes place in the endoplasmic reticulum. This second route may supplement this pathway. All membrane-localized enzymes are coloured dark green in the image. First, dihydroxyacetone phosphate (or glycerone phosphate) from glycolysis is used by the cytosolic enzyme glycerol-3-phosphate dehydrogenase [NAD(+)] to synthesize sn-glycerol 3-phosphate. Second, the mitochondrial outer membrane enzyme glycerol-3-phosphate acyltransferase esterifies an acyl-group to the sn-1 position of sn-glycerol 3-phosphate to form 1-acyl-sn-glycerol 3-phosphate (lysophosphatidic acid or LPA). Third, the enzyme 1-acyl-sn-glycerol-3-phosphate acyltransferase converts LPA into phosphatidic acid (PA or 1,2-diacyl-sn-glycerol 3-phosphate) by esterifying an acyl-group to the sn-2 position of the glycerol backbone. PA is then transferred to the inner mitochondrial membrane to continue cardiolipin synthesis. Fourth, magnesium-dependent phosphatidate cytidylyltransferase catalyzes the conversion of PA into CDP-diacylglycerol. Fifth, CDP-diacylglycerol--glycerol-3-phosphate 3-phosphatidyltransferase synthesizes phosphatidylglycerophosphate (PGP). Sixth, phosphatidylglycerophosphatase and protein-tyrosine phosphatase dephosphorylates PGP to form phosphatidylglycerol (PG). Last, cardiolipin synthase catalyzes the synthesis of cardiolipin by transferring a phosphatidyl group from a second CDP-diacylglycerol to PG. It requires a divalent metal cation cofactor.

## Proteins
Glycerol-3-phosphate dehydrogenase [NAD(+)], cytoplasmic (GPD1, P21695); 1-Acyl-sn-glycerol-3-phosphate acyltransferase epsilon (AGPAT5, Q9NUQ2); Phosphatidate cytidylyltransferase 2 (CDS2, O95674); CDP-diacylglycerol--glycerol-3-phosphate 3-phosphatidyltransferase, mitochondrial (PGS1, Q32NB8); Phosphatidylglycerophosphatase and protein-tyrosine phosphatase 1 (PTPMT1, Q8WUK0); Cardiolipin synthase (CRLS1, Q9UJA2); Glycerol-3-phosphate acyltransferase

## Genes in the diagram
GPAM

## Metabolites
Anteisotridecanoyl-CoA; Coenzyme A; Cytidine monophosphate; Cytidine triphosphate; Dihydroxyacetone phosphate; Glycerol 3-phosphate; Hydrogen Ion; LysoPA(a-13:0/0:0); NAD; NADH; PG(16:0/16:0); Phosphate; Pyrophosphate; Water

## Reactions among these elements
1. Dihydroxyacetone phosphate + NADH => Glycerol 3-phosphate + NAD; catalyst: Glycerol-3-phosphate dehydrogenase [NAD(+)], cytoplasmic (GPD1)
2. Anteisotridecanoyl-CoA + Glycerol 3-phosphate => Coenzyme A + LysoPA(a-13:0/0:0); catalyst: Glycerol-3-phosphate acyltransferase (GPAM)

## References
PMID 16678169, PMID 21173190, PMID 22409430, PMID 18238778, PMID 16460752, PMID 24549054, PMID 7772607, PMID 14702039, PMID 17974005